Pathway: Fatty acid degradation - Saccharolobus islandicus LAL14/1
KEGG pathway sic00071
Organism: Saccharolobus islandicus LAL14/1 (Prokaryotes > Archaea > Thermoproteota > Saccharolobus)
Derived from the reference map by orthology, which does not show that the pathway is active here.
Class: Metabolism > Lipid metabolism

[beta-Oxidation (module M00087, partly present)]
1) Palmitoyl-CoA => trans-Hexadec-2-enoyl-CoA. Palmitoyl-CoA + FAD <=> trans-Hexadec-2-enoyl-CoA + FADH2 (R01279, EC 1.3.8.7). Catalysed by acyl-CoA dehydrogenase: SiL_2071.
2) trans-Hexadec-2-enoyl-CoA <=> (S)-3-Hydroxyhexadecanoyl-CoA. (S)-3-Hydroxyhexadecanoyl-CoA <=> trans-Hexadec-2-enoyl-CoA + H2O (R04738, EC 4.2.1.17). Catalysed by enoyl-CoA hydratase: SiL_2529.
3) (S)-3-Hydroxyhexadecanoyl-CoA <=> 3-Oxopalmitoyl-CoA. Reaction R04737. No gene is listed for this step.
4) 3-Oxopalmitoyl-CoA <=> Tetradecanoyl-CoA + Acetyl-CoA. Tetradecanoyl-CoA + Acetyl-CoA <=> CoA + 3-Oxopalmitoyl-CoA (R03991, EC 2.3.1.16). Catalysed by acetyl-CoA acyltransferase: SiL_0278.
5) Tetradecanoyl-CoA => trans-Tetradec-2-enoyl-CoA. Tetradecanoyl-CoA + FAD <=> trans-Tetradec-2-enoyl-CoA + FADH2 (R03990, EC 1.3.8.7). Catalysed by acyl-CoA dehydrogenase: SiL_2071.
6) trans-Tetradec-2-enoyl-CoA <=> (S)-3-Hydroxytetradecanoyl-CoA. (S)-3-Hydroxytetradecanoyl-CoA <=> trans-Tetradec-2-enoyl-CoA + H2O (R04740, EC 4.2.1.17). Catalysed by enoyl-CoA hydratase: SiL_2529.
7) (S)-3-Hydroxytetradecanoyl-CoA <=> 3-Oxotetradecanoyl-CoA. Reaction R04739. No gene is listed for this step.
8) 3-Oxotetradecanoyl-CoA <=> Lauroyl-CoA + Acetyl-CoA. Lauroyl-CoA + Acetyl-CoA <=> CoA + 3-Oxotetradecanoyl-CoA (R03858, EC 2.3.1.16). Catalysed by acetyl-CoA acyltransferase: SiL_0278.
9) Lauroyl-CoA => 2-trans-Dodecenoyl-CoA. Lauroyl-CoA + FAD <=> 2-trans-Dodecenoyl-CoA + FADH2 (R03857, EC 1.3.8.7). Catalysed by acyl-CoA dehydrogenase: SiL_2071.
10) 2-trans-Dodecenoyl-CoA <=> (S)-3-Hydroxydodecanoyl-CoA. (S)-3-Hydroxydodecanoyl-CoA <=> 2-trans-Dodecenoyl-CoA + H2O (R04170, EC 4.2.1.17). Catalysed by enoyl-CoA hydratase: SiL_2529.
11) (S)-3-Hydroxydodecanoyl-CoA <=> 3-Oxododecanoyl-CoA. Reaction R04741. No gene is listed for this step.
12) 3-Oxododecanoyl-CoA <=> Decanoyl-CoA + Acetyl-CoA. Decanoyl-CoA + Acetyl-CoA <=> CoA + 3-Oxododecanoyl-CoA (R04742, EC 2.3.1.16). Catalysed by acetyl-CoA acyltransferase: SiL_0278.
13) Decanoyl-CoA => trans-Dec-2-enoyl-CoA. Decanoyl-CoA + FAD <=> trans-Dec-2-enoyl-CoA + FADH2 (R04754, EC 1.3.8.7). Catalysed by acyl-CoA dehydrogenase: SiL_2071.
14) trans-Dec-2-enoyl-CoA <=> (S)-Hydroxydecanoyl-CoA. (S)-Hydroxydecanoyl-CoA <=> trans-Dec-2-enoyl-CoA + H2O (R04744, EC 4.2.1.17). Catalysed by enoyl-CoA hydratase: SiL_2529.
15) (S)-Hydroxydecanoyl-CoA <=> 3-Oxodecanoyl-CoA. Reaction R04743. No gene is listed for this step.
16) 3-Oxodecanoyl-CoA <=> Octanoyl-CoA + Acetyl-CoA. Octanoyl-CoA + Acetyl-CoA <=> CoA + 3-Oxodecanoyl-CoA (R03778, EC 2.3.1.16). Catalysed by acetyl-CoA acyltransferase: SiL_0278.
17) Octanoyl-CoA => trans-Oct-2-enoyl-CoA. Octanoyl-CoA + FAD <=> trans-Oct-2-enoyl-CoA + FADH2 (R03777, EC 1.3.8.7). Catalysed by acyl-CoA dehydrogenase: SiL_2071.
18) trans-Oct-2-enoyl-CoA <=> (S)-3-Hydroxyoctanoyl-CoA. (S)-3-Hydroxyoctanoyl-CoA <=> trans-Oct-2-enoyl-CoA + H2O (R04746, EC 4.2.1.17). Catalysed by enoyl-CoA hydratase: SiL_2529.
19) (S)-3-Hydroxyoctanoyl-CoA <=> 3-Oxooctanoyl-CoA. Reaction R04745. No gene is listed for this step.
20) 3-Oxooctanoyl-CoA <=> Hexanoyl-CoA + Acetyl-CoA. Hexanoyl-CoA + Acetyl-CoA <=> CoA + 3-Oxooctanoyl-CoA (R04747, EC 2.3.1.16). Catalysed by acetyl-CoA acyltransferase: SiL_0278.
21) Hexanoyl-CoA => trans-Hex-2-enoyl-CoA. Hexanoyl-CoA + FAD <=> trans-Hex-2-enoyl-CoA + FADH2 (R04751, EC 1.3.8.7). Catalysed by acyl-CoA dehydrogenase: SiL_2071.
22) trans-Hex-2-enoyl-CoA <=> (S)-Hydroxyhexanoyl-CoA. (S)-Hydroxyhexanoyl-CoA <=> trans-Hex-2-enoyl-CoA + H2O (R04749, EC 4.2.1.17). Catalysed by enoyl-CoA hydratase: SiL_2529.
23) (S)-Hydroxyhexanoyl-CoA <=> 3-Oxohexanoyl-CoA. Reaction R04748. No gene is listed for this step.
24) 3-Oxohexanoyl-CoA <=> Butanoyl-CoA + Acetyl-CoA. Acetyl-CoA + Butanoyl-CoA <=> CoA + 3-Oxohexanoyl-CoA (R01177, EC 2.3.1.16, 2.3.1.9). Catalysed by acetyl-CoA C-acetyltransferase: SiL_0166, SiL_0749, SiL_0750, SiL_1463, SiL_2285, SiL_2456, SiL_2528; acetyl-CoA acyltransferase: SiL_0278.
25) Butanoyl-CoA => Crotonoyl-CoA. Butanoyl-CoA + FAD <=> FADH2 + Crotonoyl-CoA (R01175, EC 1.3.8.7). Catalysed by acyl-CoA dehydrogenase: SiL_2071.
26) Crotonoyl-CoA <=> (S)-3-Hydroxybutanoyl-CoA. (S)-3-Hydroxybutanoyl-CoA <=> Crotonoyl-CoA + H2O (R03026, EC 4.2.1.17). Catalysed by enoyl-CoA hydratase: SiL_2529.
27) (S)-3-Hydroxybutanoyl-CoA <=> Acetoacetyl-CoA. Reaction R01975. No gene is listed for this step.
28) Acetoacetyl-CoA <=> Acetyl-CoA. 2 Acetyl-CoA <=> CoA + Acetoacetyl-CoA (R00238, EC 2.3.1.16, 2.3.1.9). Catalysed by acetyl-CoA C-acetyltransferase: SiL_0166, SiL_0749, SiL_0750, SiL_1463, SiL_2285, SiL_2456, SiL_2528; acetyl-CoA acyltransferase: SiL_0278.

[Further reactions]
Hexadecanoic acid <=> Palmitoyl-CoA. ATP + Hexadecanoic acid + CoA <=> AMP + Palmitoyl-CoA + Diphosphate (R01280, EC 6.2.1.3). Catalysed by long-chain-fatty-acid---CoA ligase: SiL_1623, SiL_2146.
Primary alcohol <=> Aldehyde. Primary alcohol + NAD+ <=> Aldehyde + NADH + H+ (R00623, EC 1.1.1.1). Catalysed by alcohol dehydrogenase, propanol-preferring: SiL_0282, SiL_0426.
Oxidized rubredoxin => Reduced rubredoxin. 2 Reduced rubredoxin + NAD+ + H+ <=> 2 Oxidized rubredoxin + NADH (R02000, EC 1.18.1.3). Catalysed by 3-phenylpropionate/trans-cinnamate dioxygenase ferredoxin reductase component: SiL_0316.

[Modules complete in this genome]
beta-Oxidation, acyl-CoA synthesis (M00086)
